One subsystem of 2702.332 (emmamglass/bacterialvaginosis_interactions), a genome-scale metabolic model of Gardnerella vaginalis: 8 reactions and 6 genes.
The model file names no subsystems; reactions are grouped by the subsystem or pathway that their identifiers have in BiGG, VMH, KEGG or MetaCyc, so a group may be only a fragment of its pathway.
Gene identifiers with a prefix, such as gva:HMPREF0424_1148, appear to be sequence matches in KEGG and can belong to other species.

1. Phosphoglucosamine Mutase, EC 5.4.2.10
   D-Glucosamine phosphate ⇌ D-Glucosamine1-phosphate  (cytosol)
   Genes: gva:HMPREF0424_1148

2. Glucosamine-1-Phosphate N-Acetyltransferase, EC 2.3.1.157
   Acetyl-CoA + D-Glucosamine1-phosphate → CoA + H+ + N-Acetyl-D-glucosamine1-phosphate  (cytosol)
   Genes: gva:HMPREF0424_1013

3. Udp-N-Acetylglucosamine Diphosphorylase, EC 2.7.7.23
   N-Acetyl-D-glucosamine1-phosphate + UTP ⇌ PPi + UDP-N-acetylglucosamine  (cytosol)
   Genes: gva:HMPREF0424_1013

4. Phosphoenolpyruvate:Udp-N-Acetyl-D-Glucosamine 1-Carboxyvinyl-Transferase, EC 2.5.1.7
   UDP-N-acetylglucosamine + Phosphoenolpyruvate → UDP-N-acetylglucosamine enolpyruvate + Phosphate  (cytosol)
   Genes: gva:HMPREF0424_0206

5. UDP-N-acetylmuramate:NADP+ oxidoreductase, EC 1.1.1.158, 1.3.1.98
   NADP + UDP-MurNAc ⇌ NADPH + H+ + UDP-N-acetylglucosamine enolpyruvate  (cytosol)
   Genes: gva:HMPREF0424_0240

6. UDP-N-acetylmuramate:NADP+ oxidoreductase, EC 1.1.1.158, 1.3.1.98
   UDP-MurNAc + NAD ⇌ NADH + H+ + UDP-N-acetylglucosamine enolpyruvate  (cytosol)
   Genes: gva:HMPREF0424_0240

7. UDP-N-acetyl-D-glucosamine 2-epimerase, EC 5.1.3.14
   UDP-N-acetylglucosamine ⇌ UDP-N-acetyl-D-mannosamine  (cytosol)

8. chitobiose N-acetylglucosaminohydrolase, EC 3.2.1.52
   Chitobiose + H2O ⇌ 2 N-Acetyl-beta-D-glucosamine  (cytosol)
   Genes: rim:ROI_35740 or vig:BKP57_05100

Subsystem: Amino sugar and nucleotide sugar metabolism